Transport in an organism or community that the file does not name (part 54 of 70)
Subsystem of HepG2_ecModel_batch_MEM (SysBioChalmers/EnzymeConstrained_humanModels), a genome-scale metabolic model of an organism or community that the file does not name. It holds 16366 reactions and 2060 genes.
The model file names no subsystems; reactions are grouped by the subsystem or pathway that their identifiers have in BiGG, VMH, KEGG or MetaCyc, so a group may be only a fragment of its pathway.

- CoA [endoplasmic reticulum] + heptadecenoylcarnitine(7) [endoplasmic reticulum] + 7.21501e-06 prot_P43155 [extracellular] → (10Z)-heptadecenoyl-CoA [endoplasmic reticulum] + L-carnitine [endoplasmic reticulum]. (reversible) (No1), encoded by CRAT.
- 9-heptadecenoyl-CoA [endoplasmic reticulum] + L-carnitine [endoplasmic reticulum] + 7.21501e-06 prot_P43155 [extracellular] → CoA [endoplasmic reticulum] + heptadecenoylcarnitine(8) [endoplasmic reticulum]. (No1), encoded by CRAT.
- CoA [endoplasmic reticulum] + heptadecenoylcarnitine(8) [endoplasmic reticulum] + 7.21501e-06 prot_P43155 [extracellular] → 9-heptadecenoyl-CoA [endoplasmic reticulum] + L-carnitine [endoplasmic reticulum]. (reversible) (No1), encoded by CRAT.
- (13Z)-octadecenoyl-CoA [endoplasmic reticulum] + L-carnitine [endoplasmic reticulum] + 7.21501e-06 prot_P43155 [extracellular] → CoA [endoplasmic reticulum] + octadecenoylcarnitine(5) [endoplasmic reticulum]. (No1), encoded by CRAT.
- CoA [endoplasmic reticulum] + octadecenoylcarnitine(5) [endoplasmic reticulum] + 7.21501e-06 prot_P43155 [extracellular] → (13Z)-octadecenoyl-CoA [endoplasmic reticulum] + L-carnitine [endoplasmic reticulum]. (reversible) (No1), encoded by CRAT.
- (7Z)-octadecenoyl-CoA [endoplasmic reticulum] + L-carnitine [endoplasmic reticulum] + 7.21501e-06 prot_P43155 [extracellular] → CoA [endoplasmic reticulum] + octadecenoylcarnitine(11) [endoplasmic reticulum]. (No1), encoded by CRAT.
- CoA [endoplasmic reticulum] + octadecenoylcarnitine(11) [endoplasmic reticulum] + 7.21501e-06 prot_P43155 [extracellular] → (7Z)-octadecenoyl-CoA [endoplasmic reticulum] + L-carnitine [endoplasmic reticulum]. (reversible) (No1), encoded by CRAT.
- (11Z)-eicosenoyl-CoA [endoplasmic reticulum] + L-carnitine [endoplasmic reticulum] + 7.21501e-06 prot_P43155 [extracellular] → CoA [endoplasmic reticulum] + eicosenoylcarnitine(9) [endoplasmic reticulum]. (No1), encoded by CRAT.
- CoA [endoplasmic reticulum] + eicosenoylcarnitine(9) [endoplasmic reticulum] + 7.21501e-06 prot_P43155 [extracellular] → (11Z)-eicosenoyl-CoA [endoplasmic reticulum] + L-carnitine [endoplasmic reticulum]. (reversible) (No1), encoded by CRAT.
- 9-eicosenoyl-CoA [endoplasmic reticulum] + L-carnitine [endoplasmic reticulum] + 7.21501e-06 prot_P43155 [extracellular] → CoA [endoplasmic reticulum] + eicosenoylcarnitine(11) [endoplasmic reticulum]. (No1), encoded by CRAT.
- CoA [endoplasmic reticulum] + eicosenoylcarnitine(11) [endoplasmic reticulum] + 7.21501e-06 prot_P43155 [extracellular] → 9-eicosenoyl-CoA [endoplasmic reticulum] + L-carnitine [endoplasmic reticulum]. (reversible) (No1), encoded by CRAT.
- (13Z)-eicosenoyl-CoA [endoplasmic reticulum] + L-carnitine [endoplasmic reticulum] + 7.21501e-06 prot_P43155 [extracellular] → CoA [endoplasmic reticulum] + eicosenoylcarnitine(7) [endoplasmic reticulum]. (No1), encoded by CRAT.
- CoA [endoplasmic reticulum] + eicosenoylcarnitine(7) [endoplasmic reticulum] + 7.21501e-06 prot_P43155 [extracellular] → (13Z)-eicosenoyl-CoA [endoplasmic reticulum] + L-carnitine [endoplasmic reticulum]. (reversible) (No1), encoded by CRAT.
- (8Z,11Z)-eicosadienoyl-CoA [endoplasmic reticulum] + L-carnitine [endoplasmic reticulum] + 7.21501e-06 prot_P43155 [extracellular] → (8Z,11Z)-eicosadienoylcarnitine [endoplasmic reticulum] + CoA [endoplasmic reticulum]. (No1), encoded by CRAT.
- (8Z,11Z)-eicosadienoylcarnitine [endoplasmic reticulum] + CoA [endoplasmic reticulum] + 7.21501e-06 prot_P43155 [extracellular] → (8Z,11Z)-eicosadienoyl-CoA [endoplasmic reticulum] + L-carnitine [endoplasmic reticulum]. (reversible) (No1), encoded by CRAT.
- (5Z,8Z,11Z)-eicosatrienoyl-CoA [endoplasmic reticulum] + L-carnitine [endoplasmic reticulum] + 7.21501e-06 prot_P43155 [extracellular] → (5Z,8Z,11Z)-eicosatrienoylcarnitine [endoplasmic reticulum] + CoA [endoplasmic reticulum]. (No1), encoded by CRAT.
- (5Z,8Z,11Z)-eicosatrienoylcarnitine [endoplasmic reticulum] + CoA [endoplasmic reticulum] + 7.21501e-06 prot_P43155 [extracellular] → (5Z,8Z,11Z)-eicosatrienoyl-CoA [endoplasmic reticulum] + L-carnitine [endoplasmic reticulum]. (reversible) (No1), encoded by CRAT.
- (13Z)-docosenoyl-CoA [endoplasmic reticulum] + L-carnitine [endoplasmic reticulum] + 7.21501e-06 prot_P43155 [extracellular] → CoA [endoplasmic reticulum] + docosenoylcarnitine [endoplasmic reticulum]. (No1), encoded by CRAT.
- CoA [endoplasmic reticulum] + docosenoylcarnitine [endoplasmic reticulum] + 7.21501e-06 prot_P43155 [extracellular] → (13Z)-docosenoyl-CoA [endoplasmic reticulum] + L-carnitine [endoplasmic reticulum]. (reversible) (No1), encoded by CRAT.
- (11Z)-docosenoyl-CoA [endoplasmic reticulum] + L-carnitine [endoplasmic reticulum] + 7.21501e-06 prot_P43155 [extracellular] → CoA [endoplasmic reticulum] + docosenoylcarnitine(11) [endoplasmic reticulum]. (No1), encoded by CRAT.
- CoA [endoplasmic reticulum] + docosenoylcarnitine(11) [endoplasmic reticulum] + 7.21501e-06 prot_P43155 [extracellular] → (11Z)-docosenoyl-CoA [endoplasmic reticulum] + L-carnitine [endoplasmic reticulum]. (reversible) (No1), encoded by CRAT.
- (6Z,9Z,12Z,15Z)-octadecatetraenoyl-CoA [endoplasmic reticulum] + L-carnitine [endoplasmic reticulum] + 7.21501e-06 prot_P43155 [extracellular] → (6Z,9Z,12Z,15Z)-octadecatetraenoylcarnitine [endoplasmic reticulum] + CoA [endoplasmic reticulum]. (No1), encoded by CRAT.
- (6Z,9Z,12Z,15Z)-octadecatetraenoylcarnitine [endoplasmic reticulum] + CoA [endoplasmic reticulum] + 7.21501e-06 prot_P43155 [extracellular] → (6Z,9Z,12Z,15Z)-octadecatetraenoyl-CoA [endoplasmic reticulum] + L-carnitine [endoplasmic reticulum]. (reversible) (No1), encoded by CRAT.
- (8Z,11Z,14Z,17Z)-eicosatetraenoyl-CoA [endoplasmic reticulum] + L-carnitine [endoplasmic reticulum] + 7.21501e-06 prot_P43155 [extracellular] → (8Z,11Z,14Z,17Z)-eicosatetraenoylcarnitine [endoplasmic reticulum] + CoA [endoplasmic reticulum]. (No1), encoded by CRAT.
- (8Z,11Z,14Z,17Z)-eicosatetraenoylcarnitine [endoplasmic reticulum] + CoA [endoplasmic reticulum] + 7.21501e-06 prot_P43155 [extracellular] → (8Z,11Z,14Z,17Z)-eicosatetraenoyl-CoA [endoplasmic reticulum] + L-carnitine [endoplasmic reticulum]. (reversible) (No1), encoded by CRAT.
- (5Z,8Z,11Z,14Z,17Z)-eicosapentaenoyl-CoA [endoplasmic reticulum] + L-carnitine [endoplasmic reticulum] + 7.21501e-06 prot_P43155 [extracellular] → (5Z,8Z,11Z,14Z,17Z)-eicosapentaenoylcarnitine [endoplasmic reticulum] + CoA [endoplasmic reticulum]. (No1), encoded by CRAT.
- (5Z,8Z,11Z,14Z,17Z)-eicosapentaenoylcarnitine [endoplasmic reticulum] + CoA [endoplasmic reticulum] + 7.21501e-06 prot_P43155 [extracellular] → (5Z,8Z,11Z,14Z,17Z)-eicosapentaenoyl-CoA [endoplasmic reticulum] + L-carnitine [endoplasmic reticulum]. (reversible) (No1), encoded by CRAT.
- (7Z,10Z,13Z,16Z,19Z)-docosapentaenoyl-CoA [endoplasmic reticulum] + L-carnitine [endoplasmic reticulum] + 7.21501e-06 prot_P43155 [extracellular] → (7Z,10Z,13Z,16Z,19Z)-docosapentaenoylcarnitine [endoplasmic reticulum] + CoA [endoplasmic reticulum]. (No1), encoded by CRAT.
- (7Z,10Z,13Z,16Z,19Z)-docosapentaenoylcarnitine [endoplasmic reticulum] + CoA [endoplasmic reticulum] + 7.21501e-06 prot_P43155 [extracellular] → (7Z,10Z,13Z,16Z,19Z)-docosapentaenoyl-CoA [endoplasmic reticulum] + L-carnitine [endoplasmic reticulum]. (reversible) (No1), encoded by CRAT.
- (4Z,7Z,10Z,13Z,16Z,19Z)-docosahexaenoyl-CoA [endoplasmic reticulum] + L-carnitine [endoplasmic reticulum] + 7.21501e-06 prot_P43155 [extracellular] → CoA [endoplasmic reticulum] + docosahexaenoylcarnitine [endoplasmic reticulum]. (No1), encoded by CRAT.
- CoA [endoplasmic reticulum] + docosahexaenoylcarnitine [endoplasmic reticulum] + 7.21501e-06 prot_P43155 [extracellular] → (4Z,7Z,10Z,13Z,16Z,19Z)-docosahexaenoyl-CoA [endoplasmic reticulum] + L-carnitine [endoplasmic reticulum]. (reversible) (No1), encoded by CRAT.
- (11Z,14Z,17Z)-eicosatrienoyl-CoA [endoplasmic reticulum] + L-carnitine [endoplasmic reticulum] + 7.21501e-06 prot_P43155 [extracellular] → (11Z,14Z,17Z)-eicosatrienoylcarnitine [endoplasmic reticulum] + CoA [endoplasmic reticulum]. (No1), encoded by CRAT.
- (11Z,14Z,17Z)-eicosatrienoylcarnitine [endoplasmic reticulum] + CoA [endoplasmic reticulum] + 7.21501e-06 prot_P43155 [extracellular] → (11Z,14Z,17Z)-eicosatrienoyl-CoA [endoplasmic reticulum] + L-carnitine [endoplasmic reticulum]. (reversible) (No1), encoded by CRAT.
- 13,16,19-docosatrienoyl-CoA [endoplasmic reticulum] + L-carnitine [endoplasmic reticulum] + 7.21501e-06 prot_P43155 [extracellular] → 13,16,19-docosatrienoylcarnitine [endoplasmic reticulum] + CoA [endoplasmic reticulum]. (No1), encoded by CRAT.
- 13,16,19-docosatrienoylcarnitine [endoplasmic reticulum] + CoA [endoplasmic reticulum] + 7.21501e-06 prot_P43155 [extracellular] → 13,16,19-docosatrienoyl-CoA [endoplasmic reticulum] + L-carnitine [endoplasmic reticulum]. (reversible) (No1), encoded by CRAT.
- 10,13,16,19-docosatetraenoyl-CoA [endoplasmic reticulum] + L-carnitine [endoplasmic reticulum] + 7.21501e-06 prot_P43155 [extracellular] → 10,13,16,19-docosatetraenoylcarnitine [endoplasmic reticulum] + CoA [endoplasmic reticulum]. (No1), encoded by CRAT.
- 10,13,16,19-docosatetraenoylcarnitine [endoplasmic reticulum] + CoA [endoplasmic reticulum] + 7.21501e-06 prot_P43155 [extracellular] → 10,13,16,19-docosatetraenoyl-CoA [endoplasmic reticulum] + L-carnitine [endoplasmic reticulum]. (reversible) (No1), encoded by CRAT.
- 12,15,18,21-tetracosatetraenoyl-CoA [endoplasmic reticulum] + L-carnitine [endoplasmic reticulum] + 7.21501e-06 prot_P43155 [extracellular] → 12,15,18,21-tetracosatetraenoylcarnitine [endoplasmic reticulum] + CoA [endoplasmic reticulum]. (No1), encoded by CRAT.
- 12,15,18,21-tetracosatetraenoylcarnitine [endoplasmic reticulum] + CoA [endoplasmic reticulum] + 7.21501e-06 prot_P43155 [extracellular] → 12,15,18,21-tetracosatetraenoyl-CoA [endoplasmic reticulum] + L-carnitine [endoplasmic reticulum]. (reversible) (No1), encoded by CRAT.
- (7Z,10Z,13Z,16Z)-docosatetraenoyl-CoA [endoplasmic reticulum] + L-carnitine [endoplasmic reticulum] + 7.21501e-06 prot_P43155 [extracellular] → CoA [endoplasmic reticulum] + ocosatetraenoylcarnitine [endoplasmic reticulum]. (No1), encoded by CRAT.
- CoA [endoplasmic reticulum] + ocosatetraenoylcarnitine [endoplasmic reticulum] + 7.21501e-06 prot_P43155 [extracellular] → (7Z,10Z,13Z,16Z)-docosatetraenoyl-CoA [endoplasmic reticulum] + L-carnitine [endoplasmic reticulum]. (reversible) (No1), encoded by CRAT.
- (4Z,7Z,10Z,13Z,16Z)-docosapentaenoyl-CoA [endoplasmic reticulum] + L-carnitine [endoplasmic reticulum] + 7.21501e-06 prot_P43155 [extracellular] → (4Z,7Z,10Z,13Z,16Z)-docosapentaenoylcarnitine [endoplasmic reticulum] + CoA [endoplasmic reticulum]. (No1), encoded by CRAT.
- (4Z,7Z,10Z,13Z,16Z)-docosapentaenoylcarnitine [endoplasmic reticulum] + CoA [endoplasmic reticulum] + 7.21501e-06 prot_P43155 [extracellular] → (4Z,7Z,10Z,13Z,16Z)-docosapentaenoyl-CoA [endoplasmic reticulum] + L-carnitine [endoplasmic reticulum]. (reversible) (No1), encoded by CRAT.
- (11Z,14Z)-eicosadienoyl-CoA [endoplasmic reticulum] + L-carnitine [endoplasmic reticulum] + 7.21501e-06 prot_P43155 [extracellular] → CoA [endoplasmic reticulum] + eicosadienoylcarnitine [endoplasmic reticulum]. (No1), encoded by CRAT.
- CoA [endoplasmic reticulum] + eicosadienoylcarnitine [endoplasmic reticulum] + 7.21501e-06 prot_P43155 [extracellular] → (11Z,14Z)-eicosadienoyl-CoA [endoplasmic reticulum] + L-carnitine [endoplasmic reticulum]. (reversible) (No1), encoded by CRAT.
- (13Z,16Z)-docosadienoyl-CoA [endoplasmic reticulum] + L-carnitine [endoplasmic reticulum] + 7.21501e-06 prot_P43155 [extracellular] → (13Z,16Z)-docosadienoylcarnitine [endoplasmic reticulum] + CoA [endoplasmic reticulum]. (No1), encoded by CRAT.
- (13Z,16Z)-docosadienoylcarnitine [endoplasmic reticulum] + CoA [endoplasmic reticulum] + 7.21501e-06 prot_P43155 [extracellular] → (13Z,16Z)-docosadienoyl-CoA [endoplasmic reticulum] + L-carnitine [endoplasmic reticulum]. (reversible) (No1), encoded by CRAT.
- 10,13,16-docosatrienoyl-CoA [endoplasmic reticulum] + L-carnitine [endoplasmic reticulum] + 7.21501e-06 prot_P43155 [extracellular] → 10,13,16-docosatrienoylcarnitine [endoplasmic reticulum] + CoA [endoplasmic reticulum]. (No1), encoded by CRAT.
- 10,13,16-docosatrienoylcarnitine [endoplasmic reticulum] + CoA [endoplasmic reticulum] + 7.21501e-06 prot_P43155 [extracellular] → 10,13,16-docosatrienoyl-CoA [endoplasmic reticulum] + L-carnitine [endoplasmic reticulum]. (reversible) (No1), encoded by CRAT.
- (15Z)-tetracosenoyl-CoA [endoplasmic reticulum] + L-carnitine [endoplasmic reticulum] + 7.21501e-06 prot_P43155 [extracellular] → (15Z)-tetracosenoylcarnitine [endoplasmic reticulum] + CoA [endoplasmic reticulum]. (No1), encoded by CRAT.
- (15Z)-tetracosenoylcarnitine [endoplasmic reticulum] + CoA [endoplasmic reticulum] + 7.21501e-06 prot_P43155 [extracellular] → (15Z)-tetracosenoyl-CoA [endoplasmic reticulum] + L-carnitine [endoplasmic reticulum]. (reversible) (No1), encoded by CRAT.
- (9Z,12Z,15Z,18Z,21Z)-tetracosapentaenoyl-CoA [endoplasmic reticulum] + L-carnitine [endoplasmic reticulum] + 7.21501e-06 prot_P43155 [extracellular] → (9Z,12Z,15Z,18Z,21Z)-tetracosapentaenoylcarnitine [endoplasmic reticulum] + CoA [endoplasmic reticulum]. (No1), encoded by CRAT.
- (9Z,12Z,15Z,18Z,21Z)-tetracosapentaenoylcarnitine [endoplasmic reticulum] + CoA [endoplasmic reticulum] + 7.21501e-06 prot_P43155 [extracellular] → (9Z,12Z,15Z,18Z,21Z)-tetracosapentaenoyl-CoA [endoplasmic reticulum] + L-carnitine [endoplasmic reticulum]. (reversible) (No1), encoded by CRAT.
- (9Z,12Z,15Z,18Z)-tetracosatetraenoyl-CoA [endoplasmic reticulum] + L-carnitine [endoplasmic reticulum] + 7.21501e-06 prot_P43155 [extracellular] → (9Z,12Z,15Z,18Z)-tetracosatetraenoylcarnitine [endoplasmic reticulum] + CoA [endoplasmic reticulum]. (No1), encoded by CRAT.
- (9Z,12Z,15Z,18Z)-tetracosatetraenoylcarnitine [endoplasmic reticulum] + CoA [endoplasmic reticulum] + 7.21501e-06 prot_P43155 [extracellular] → (9Z,12Z,15Z,18Z)-tetracosatetraenoyl-CoA [endoplasmic reticulum] + L-carnitine [endoplasmic reticulum]. (reversible) (No1), encoded by CRAT.
- (6Z,9Z,12Z,15Z,18Z)-tetracosapentaenoyl-CoA [endoplasmic reticulum] + L-carnitine [endoplasmic reticulum] + 7.21501e-06 prot_P43155 [extracellular] → (6Z,9Z,12Z,15Z,18Z)-tetracosapentaenoylcarnitine [endoplasmic reticulum] + CoA [endoplasmic reticulum]. (No1), encoded by CRAT.
- (6Z,9Z,12Z,15Z,18Z)-tetracosapentaenoylcarnitine [endoplasmic reticulum] + CoA [endoplasmic reticulum] + 7.21501e-06 prot_P43155 [extracellular] → (6Z,9Z,12Z,15Z,18Z)-tetracosapentaenoyl-CoA [endoplasmic reticulum] + L-carnitine [endoplasmic reticulum]. (reversible) (No1), encoded by CRAT.
- (6Z,9Z,12Z,15Z,18Z,21Z)-tetracosahexaenoyl-CoA [endoplasmic reticulum] + L-carnitine [endoplasmic reticulum] + 7.21501e-06 prot_P43155 [extracellular] → (6Z,9Z,12Z,15Z,18Z,21Z)-tetracosahexaenoylcarnitine [endoplasmic reticulum] + CoA [endoplasmic reticulum]. (No1), encoded by CRAT.
- (6Z,9Z,12Z,15Z,18Z,21Z)-tetracosahexaenoylcarnitine [endoplasmic reticulum] + CoA [endoplasmic reticulum] + 7.21501e-06 prot_P43155 [extracellular] → (6Z,9Z,12Z,15Z,18Z,21Z)-tetracosahexaenoyl-CoA [endoplasmic reticulum] + L-carnitine [endoplasmic reticulum]. (reversible) (No1), encoded by CRAT.
- lauroyl-CoA [endoplasmic reticulum] + L-carnitine [endoplasmic reticulum] + 7.21501e-06 prot_P43155 [extracellular] → CoA [endoplasmic reticulum] + dodecanoylcarnitine [endoplasmic reticulum]. (reversible) (No1), encoded by CRAT.
- CoA [endoplasmic reticulum] + dodecanoylcarnitine [endoplasmic reticulum] + 7.21501e-06 prot_P43155 [extracellular] → lauroyl-CoA [endoplasmic reticulum] + L-carnitine [endoplasmic reticulum]. (No1), encoded by CRAT.
- L-carnitine [endoplasmic reticulum] + tridecanoyl-CoA [endoplasmic reticulum] + 7.21501e-06 prot_P43155 [extracellular] → CoA [endoplasmic reticulum] + tridecanoylcarnitine [endoplasmic reticulum]. (reversible) (No1), encoded by CRAT.
- CoA [endoplasmic reticulum] + tridecanoylcarnitine [endoplasmic reticulum] + 7.21501e-06 prot_P43155 [extracellular] → L-carnitine [endoplasmic reticulum] + tridecanoyl-CoA [endoplasmic reticulum]. (No1), encoded by CRAT.
- L-carnitine [endoplasmic reticulum] + myristoyl-CoA [endoplasmic reticulum] + 7.21501e-06 prot_P43155 [extracellular] → CoA [endoplasmic reticulum] + tetradecanoylcarnitine [endoplasmic reticulum]. (reversible) (No1), encoded by CRAT.
- CoA [endoplasmic reticulum] + tetradecanoylcarnitine [endoplasmic reticulum] + 7.21501e-06 prot_P43155 [extracellular] → L-carnitine [endoplasmic reticulum] + myristoyl-CoA [endoplasmic reticulum]. (No1), encoded by CRAT.
- L-carnitine [endoplasmic reticulum] + pentadecanoyl-CoA [endoplasmic reticulum] + 7.21501e-06 prot_P43155 [extracellular] → CoA [endoplasmic reticulum] + pentadecanoylcarnitine [endoplasmic reticulum]. (reversible) (No1), encoded by CRAT.
- CoA [endoplasmic reticulum] + pentadecanoylcarnitine [endoplasmic reticulum] + 7.21501e-06 prot_P43155 [extracellular] → L-carnitine [endoplasmic reticulum] + pentadecanoyl-CoA [endoplasmic reticulum]. (No1), encoded by CRAT.
- L-carnitine [endoplasmic reticulum] + palmitoyl-CoA [endoplasmic reticulum] + 7.21501e-06 prot_P43155 [extracellular] → CoA [endoplasmic reticulum] + L-palmitoylcarnitine [endoplasmic reticulum]. (reversible) (No1), encoded by CRAT.
- CoA [endoplasmic reticulum] + L-palmitoylcarnitine [endoplasmic reticulum] + 7.21501e-06 prot_P43155 [extracellular] → L-carnitine [endoplasmic reticulum] + palmitoyl-CoA [endoplasmic reticulum]. (No1), encoded by CRAT.
- L-carnitine [endoplasmic reticulum] + palmitoleoyl-CoA [endoplasmic reticulum] + 7.21501e-06 prot_P43155 [extracellular] → CoA [endoplasmic reticulum] + palmitoleoyl-carnitine [endoplasmic reticulum]. (reversible) (No1), encoded by CRAT.
- CoA [endoplasmic reticulum] + palmitoleoyl-carnitine [endoplasmic reticulum] + 7.21501e-06 prot_P43155 [extracellular] → L-carnitine [endoplasmic reticulum] + palmitoleoyl-CoA [endoplasmic reticulum]. (No1), encoded by CRAT.
- heptadecanoyl-CoA [endoplasmic reticulum] + L-carnitine [endoplasmic reticulum] + 7.21501e-06 prot_P43155 [extracellular] → CoA [endoplasmic reticulum] + heptadecanoylcarnitine [endoplasmic reticulum]. (reversible) (No1), encoded by CRAT.
- CoA [endoplasmic reticulum] + heptadecanoylcarnitine [endoplasmic reticulum] + 7.21501e-06 prot_P43155 [extracellular] → heptadecanoyl-CoA [endoplasmic reticulum] + L-carnitine [endoplasmic reticulum]. (No1), encoded by CRAT.
- L-carnitine [endoplasmic reticulum] + stearoyl-CoA [endoplasmic reticulum] + 7.21501e-06 prot_P43155 [extracellular] → CoA [endoplasmic reticulum] + stearoylcarnitine [endoplasmic reticulum]. (reversible) (No1), encoded by CRAT.
- CoA [endoplasmic reticulum] + stearoylcarnitine [endoplasmic reticulum] + 7.21501e-06 prot_P43155 [extracellular] → L-carnitine [endoplasmic reticulum] + stearoyl-CoA [endoplasmic reticulum]. (No1), encoded by CRAT.
- cis-vaccenoyl-CoA [endoplasmic reticulum] + L-carnitine [endoplasmic reticulum] + 7.21501e-06 prot_P43155 [extracellular] → CoA [endoplasmic reticulum] + octadecenoylcarnitine(7) [endoplasmic reticulum]. (reversible) (No1), encoded by CRAT.
- CoA [endoplasmic reticulum] + octadecenoylcarnitine(7) [endoplasmic reticulum] + 7.21501e-06 prot_P43155 [extracellular] → cis-vaccenoyl-CoA [endoplasmic reticulum] + L-carnitine [endoplasmic reticulum]. (No1), encoded by CRAT.
- L-carnitine [endoplasmic reticulum] + oleoyl-CoA [endoplasmic reticulum] + 7.21501e-06 prot_P43155 [extracellular] → CoA [endoplasmic reticulum] + L-oleoylcarnitine [endoplasmic reticulum]. (reversible) (No1), encoded by CRAT.
- CoA [endoplasmic reticulum] + L-oleoylcarnitine [endoplasmic reticulum] + 7.21501e-06 prot_P43155 [extracellular] → L-carnitine [endoplasmic reticulum] + oleoyl-CoA [endoplasmic reticulum]. (No1), encoded by CRAT.
- L-carnitine [endoplasmic reticulum] + nonadecanoyl-CoA [endoplasmic reticulum] + 7.21501e-06 prot_P43155 [extracellular] → CoA [endoplasmic reticulum] + nonadecanoylcarnitine [endoplasmic reticulum]. (reversible) (No1), encoded by CRAT.
- CoA [endoplasmic reticulum] + nonadecanoylcarnitine [endoplasmic reticulum] + 7.21501e-06 prot_P43155 [extracellular] → L-carnitine [endoplasmic reticulum] + nonadecanoyl-CoA [endoplasmic reticulum]. (No1), encoded by CRAT.
- eicosanoyl-CoA [endoplasmic reticulum] + L-carnitine [endoplasmic reticulum] + 7.21501e-06 prot_P43155 [extracellular] → CoA [endoplasmic reticulum] + eicosanoylcarnitine [endoplasmic reticulum]. (reversible) (No1), encoded by CRAT.
- CoA [endoplasmic reticulum] + eicosanoylcarnitine [endoplasmic reticulum] + 7.21501e-06 prot_P43155 [extracellular] → eicosanoyl-CoA [endoplasmic reticulum] + L-carnitine [endoplasmic reticulum]. (No1), encoded by CRAT.
- heneicosanoyl-CoA [endoplasmic reticulum] + L-carnitine [endoplasmic reticulum] + 7.21501e-06 prot_P43155 [extracellular] → CoA [endoplasmic reticulum] + heneicosanoylcarnitine [endoplasmic reticulum]. (reversible) (No1), encoded by CRAT.
- CoA [endoplasmic reticulum] + heneicosanoylcarnitine [endoplasmic reticulum] + 7.21501e-06 prot_P43155 [extracellular] → heneicosanoyl-CoA [endoplasmic reticulum] + L-carnitine [endoplasmic reticulum]. (No1), encoded by CRAT.
- docosanoyl-CoA [endoplasmic reticulum] + L-carnitine [endoplasmic reticulum] + 7.21501e-06 prot_P43155 [extracellular] → CoA [endoplasmic reticulum] + docosanoylcarnitine [endoplasmic reticulum]. (reversible) (No1), encoded by CRAT.
- CoA [endoplasmic reticulum] + docosanoylcarnitine [endoplasmic reticulum] + 7.21501e-06 prot_P43155 [extracellular] → docosanoyl-CoA [endoplasmic reticulum] + L-carnitine [endoplasmic reticulum]. (No1), encoded by CRAT.
- L-carnitine [endoplasmic reticulum] + linolenoyl-CoA [endoplasmic reticulum] + 7.21501e-06 prot_P43155 [extracellular] → CoA [endoplasmic reticulum] + octadecatrienoylcarnitine [endoplasmic reticulum]. (reversible) (No1), encoded by CRAT.
- CoA [endoplasmic reticulum] + octadecatrienoylcarnitine [endoplasmic reticulum] + 7.21501e-06 prot_P43155 [extracellular] → L-carnitine [endoplasmic reticulum] + linolenoyl-CoA [endoplasmic reticulum]. (No1), encoded by CRAT.
- L-carnitine [endoplasmic reticulum] + linoleoyl-CoA [endoplasmic reticulum] + 7.21501e-06 prot_P43155 [extracellular] → CoA [endoplasmic reticulum] + linoleic-carnitine [endoplasmic reticulum]. (reversible) (No1), encoded by CRAT.
- CoA [endoplasmic reticulum] + linoleic-carnitine [endoplasmic reticulum] + 7.21501e-06 prot_P43155 [extracellular] → L-carnitine [endoplasmic reticulum] + linoleoyl-CoA [endoplasmic reticulum]. (No1), encoded by CRAT.
- gamma-linolenoyl-CoA [endoplasmic reticulum] + L-carnitine [endoplasmic reticulum] + 7.21501e-06 prot_P43155 [extracellular] → CoA [endoplasmic reticulum] + gamma-linolenoylcarnitine [endoplasmic reticulum]. (reversible) (No1), encoded by CRAT.
- CoA [endoplasmic reticulum] + gamma-linolenoylcarnitine [endoplasmic reticulum] + 7.21501e-06 prot_P43155 [extracellular] → gamma-linolenoyl-CoA [endoplasmic reticulum] + L-carnitine [endoplasmic reticulum]. (No1), encoded by CRAT.
- dihomo-gamma-linolenoyl-CoA [endoplasmic reticulum] + L-carnitine [endoplasmic reticulum] + 7.21501e-06 prot_P43155 [extracellular] → CoA [endoplasmic reticulum] + eicosatrienoylcarnitine [endoplasmic reticulum]. (reversible) (No1), encoded by CRAT.
- CoA [endoplasmic reticulum] + eicosatrienoylcarnitine [endoplasmic reticulum] + 7.21501e-06 prot_P43155 [extracellular] → dihomo-gamma-linolenoyl-CoA [endoplasmic reticulum] + L-carnitine [endoplasmic reticulum]. (No1), encoded by CRAT.
- arachidonyl-CoA [endoplasmic reticulum] + L-carnitine [endoplasmic reticulum] + 7.21501e-06 prot_P43155 [extracellular] → arachidonyl-carnitine [endoplasmic reticulum] + CoA [endoplasmic reticulum]. (reversible) (No1), encoded by CRAT.
- arachidonyl-carnitine [endoplasmic reticulum] + CoA [endoplasmic reticulum] + 7.21501e-06 prot_P43155 [extracellular] → arachidonyl-CoA [endoplasmic reticulum] + L-carnitine [endoplasmic reticulum]. (No1), encoded by CRAT.
- L-carnitine [endoplasmic reticulum] + tricosanoyl-CoA [endoplasmic reticulum] + 7.21501e-06 prot_P43155 [extracellular] → CoA [endoplasmic reticulum] + tricosanoylcarnitine [endoplasmic reticulum]. (reversible) (No1), encoded by CRAT.
- CoA [endoplasmic reticulum] + tricosanoylcarnitine [endoplasmic reticulum] + 7.21501e-06 prot_P43155 [extracellular] → L-carnitine [endoplasmic reticulum] + tricosanoyl-CoA [endoplasmic reticulum]. (No1), encoded by CRAT.
- L-carnitine [endoplasmic reticulum] + tetracosanoyl-CoA [endoplasmic reticulum] + 7.21501e-06 prot_P43155 [extracellular] → CoA [endoplasmic reticulum] + tetracosanoylcarnitine [endoplasmic reticulum]. (reversible) (No1), encoded by CRAT.
- CoA [endoplasmic reticulum] + tetracosanoylcarnitine [endoplasmic reticulum] + 7.21501e-06 prot_P43155 [extracellular] → L-carnitine [endoplasmic reticulum] + tetracosanoyl-CoA [endoplasmic reticulum]. (No1), encoded by CRAT.
- hexacosanoyl-CoA [endoplasmic reticulum] + L-carnitine [endoplasmic reticulum] + 7.21501e-06 prot_P43155 [extracellular] → CoA [endoplasmic reticulum] + hexacosanoylcarnitine [endoplasmic reticulum]. (reversible) (No1), encoded by CRAT.
- CoA [endoplasmic reticulum] + hexacosanoylcarnitine [endoplasmic reticulum] + 7.21501e-06 prot_P43155 [extracellular] → hexacosanoyl-CoA [endoplasmic reticulum] + L-carnitine [endoplasmic reticulum]. (No1), encoded by CRAT.
- hexacosenoyl-CoA [endoplasmic reticulum] + L-carnitine [endoplasmic reticulum] + 7.21501e-06 prot_P43155 [extracellular] → CoA [endoplasmic reticulum] + hexacosenoylcarnitine [endoplasmic reticulum]. (reversible) (No1), encoded by CRAT.
- CoA [endoplasmic reticulum] + hexacosenoylcarnitine [endoplasmic reticulum] + 7.21501e-06 prot_P43155 [extracellular] → hexacosenoyl-CoA [endoplasmic reticulum] + L-carnitine [endoplasmic reticulum]. (No1), encoded by CRAT.
- 0.00957854 prot_O95573 [extracellular] + pmet_HMR_2946 [endoplasmic reticulum] → (9E)-tetradecenoyl-CoA [endoplasmic reticulum] + AMP [endoplasmic reticulum] + PPi [endoplasmic reticulum]. (No2), no gene assigned.
- 0.00957854 prot_O14975 [extracellular] + pmet_HMR_2946 [endoplasmic reticulum] → (9E)-tetradecenoyl-CoA [endoplasmic reticulum] + AMP [endoplasmic reticulum] + PPi [endoplasmic reticulum]. (No3), no gene assigned.
- 0.00957854 prot_P33121 [extracellular] + pmet_HMR_2946 [endoplasmic reticulum] → (9E)-tetradecenoyl-CoA [endoplasmic reticulum] + AMP [endoplasmic reticulum] + PPi [endoplasmic reticulum]. (No4), no gene assigned.
- 0.00957854 prot_Q9UKU0 [extracellular] + pmet_HMR_2946 [endoplasmic reticulum] → (9E)-tetradecenoyl-CoA [endoplasmic reticulum] + AMP [endoplasmic reticulum] + PPi [endoplasmic reticulum]. (No5), no gene assigned.
- 0.00957854 prot_Q9ULC5 [extracellular] + pmet_HMR_2946 [endoplasmic reticulum] → (9E)-tetradecenoyl-CoA [endoplasmic reticulum] + AMP [endoplasmic reticulum] + PPi [endoplasmic reticulum]. (No6), no gene assigned.
- 0.00957854 prot_O60488 [extracellular] + pmet_HMR_2947 [endoplasmic reticulum] → (7Z)-tetradecenoyl-CoA [endoplasmic reticulum] + AMP [endoplasmic reticulum] + PPi [endoplasmic reticulum]. (No1), no gene assigned.
- 0.00957854 prot_O95573 [extracellular] + pmet_HMR_2947 [endoplasmic reticulum] → (7Z)-tetradecenoyl-CoA [endoplasmic reticulum] + AMP [endoplasmic reticulum] + PPi [endoplasmic reticulum]. (No2), no gene assigned.
- 0.00957854 prot_O14975 [extracellular] + pmet_HMR_2947 [endoplasmic reticulum] → (7Z)-tetradecenoyl-CoA [endoplasmic reticulum] + AMP [endoplasmic reticulum] + PPi [endoplasmic reticulum]. (No3), no gene assigned.
- 0.00957854 prot_P33121 [extracellular] + pmet_HMR_2947 [endoplasmic reticulum] → (7Z)-tetradecenoyl-CoA [endoplasmic reticulum] + AMP [endoplasmic reticulum] + PPi [endoplasmic reticulum]. (No4), no gene assigned.
- 0.00957854 prot_Q9UKU0 [extracellular] + pmet_HMR_2947 [endoplasmic reticulum] → (7Z)-tetradecenoyl-CoA [endoplasmic reticulum] + AMP [endoplasmic reticulum] + PPi [endoplasmic reticulum]. (No5), no gene assigned.
- 0.00957854 prot_Q9ULC5 [extracellular] + pmet_HMR_2947 [endoplasmic reticulum] → (7Z)-tetradecenoyl-CoA [endoplasmic reticulum] + AMP [endoplasmic reticulum] + PPi [endoplasmic reticulum]. (No6), no gene assigned.
- 0.000231481 prot_O60488 [extracellular] + pmet_HMR_2948 [endoplasmic reticulum] → ATP [endoplasmic reticulum] + CoA [endoplasmic reticulum] + pentadecylic acid [endoplasmic reticulum]. (No1), no gene assigned.
- 0.000231481 prot_O95573 [extracellular] + pmet_HMR_2948 [endoplasmic reticulum] → ATP [endoplasmic reticulum] + CoA [endoplasmic reticulum] + pentadecylic acid [endoplasmic reticulum]. (No2), no gene assigned.
- 0.000231481 prot_O14975 [extracellular] + pmet_HMR_2948 [endoplasmic reticulum] → ATP [endoplasmic reticulum] + CoA [endoplasmic reticulum] + pentadecylic acid [endoplasmic reticulum]. (No3), no gene assigned.
- 0.000231481 prot_P33121 [extracellular] + pmet_HMR_2948 [endoplasmic reticulum] → ATP [endoplasmic reticulum] + CoA [endoplasmic reticulum] + pentadecylic acid [endoplasmic reticulum]. (No4), no gene assigned.
- 0.000231481 prot_Q9UKU0 [extracellular] + pmet_HMR_2948 [endoplasmic reticulum] → ATP [endoplasmic reticulum] + CoA [endoplasmic reticulum] + pentadecylic acid [endoplasmic reticulum]. (No5), no gene assigned.
- 0.000231481 prot_Q9ULC5 [extracellular] + pmet_HMR_2948 [endoplasmic reticulum] → ATP [endoplasmic reticulum] + CoA [endoplasmic reticulum] + pentadecylic acid [endoplasmic reticulum]. (No6), no gene assigned.
- 0.000231481 prot_O60488 [extracellular] + pmet_HMR_2949 [endoplasmic reticulum] → ATP [endoplasmic reticulum] + CoA [endoplasmic reticulum] + palmitate [endoplasmic reticulum]. (No1), no gene assigned.
- 0.000231481 prot_O95573 [extracellular] + pmet_HMR_2949 [endoplasmic reticulum] → ATP [endoplasmic reticulum] + CoA [endoplasmic reticulum] + palmitate [endoplasmic reticulum]. (No2), no gene assigned.
- 0.000231481 prot_O14975 [extracellular] + pmet_HMR_2949 [endoplasmic reticulum] → ATP [endoplasmic reticulum] + CoA [endoplasmic reticulum] + palmitate [endoplasmic reticulum]. (No3), no gene assigned.
- 0.000231481 prot_P33121 [extracellular] + pmet_HMR_2949 [endoplasmic reticulum] → ATP [endoplasmic reticulum] + CoA [endoplasmic reticulum] + palmitate [endoplasmic reticulum]. (No4), no gene assigned.
- 0.000231481 prot_Q9UKU0 [extracellular] + pmet_HMR_2949 [endoplasmic reticulum] → ATP [endoplasmic reticulum] + CoA [endoplasmic reticulum] + palmitate [endoplasmic reticulum]. (No5), no gene assigned.
- 0.000231481 prot_Q9ULC5 [extracellular] + pmet_HMR_2949 [endoplasmic reticulum] → ATP [endoplasmic reticulum] + CoA [endoplasmic reticulum] + palmitate [endoplasmic reticulum]. (No6), no gene assigned.
- 0.000231481 prot_O60488 [extracellular] + pmet_HMR_2951 [endoplasmic reticulum] → 7-palmitoleic acid [endoplasmic reticulum] + ATP [endoplasmic reticulum] + CoA [endoplasmic reticulum]. (No1), no gene assigned.
- 0.000231481 prot_O95573 [extracellular] + pmet_HMR_2951 [endoplasmic reticulum] → 7-palmitoleic acid [endoplasmic reticulum] + ATP [endoplasmic reticulum] + CoA [endoplasmic reticulum]. (No2), no gene assigned.
- 0.000231481 prot_O14975 [extracellular] + pmet_HMR_2951 [endoplasmic reticulum] → 7-palmitoleic acid [endoplasmic reticulum] + ATP [endoplasmic reticulum] + CoA [endoplasmic reticulum]. (No3), no gene assigned.
- 0.000231481 prot_P33121 [extracellular] + pmet_HMR_2951 [endoplasmic reticulum] → 7-palmitoleic acid [endoplasmic reticulum] + ATP [endoplasmic reticulum] + CoA [endoplasmic reticulum]. (No4), no gene assigned.
- 0.000231481 prot_Q9UKU0 [extracellular] + pmet_HMR_2951 [endoplasmic reticulum] → 7-palmitoleic acid [endoplasmic reticulum] + ATP [endoplasmic reticulum] + CoA [endoplasmic reticulum]. (No5), no gene assigned.
- 0.000231481 prot_Q9ULC5 [extracellular] + pmet_HMR_2951 [endoplasmic reticulum] → 7-palmitoleic acid [endoplasmic reticulum] + ATP [endoplasmic reticulum] + CoA [endoplasmic reticulum]. (No6), no gene assigned.
- 0.000231481 prot_O60488 [extracellular] + pmet_HMR_2952 [endoplasmic reticulum] → ATP [endoplasmic reticulum] + CoA [endoplasmic reticulum] + palmitolate [endoplasmic reticulum]. (No1), no gene assigned.
- 0.000231481 prot_O95573 [extracellular] + pmet_HMR_2952 [endoplasmic reticulum] → ATP [endoplasmic reticulum] + CoA [endoplasmic reticulum] + palmitolate [endoplasmic reticulum]. (No2), no gene assigned.
- 0.000231481 prot_O14975 [extracellular] + pmet_HMR_2952 [endoplasmic reticulum] → ATP [endoplasmic reticulum] + CoA [endoplasmic reticulum] + palmitolate [endoplasmic reticulum]. (No3), no gene assigned.
- 0.000231481 prot_P33121 [extracellular] + pmet_HMR_2952 [endoplasmic reticulum] → ATP [endoplasmic reticulum] + CoA [endoplasmic reticulum] + palmitolate [endoplasmic reticulum]. (No4), no gene assigned.
- 0.000231481 prot_Q9UKU0 [extracellular] + pmet_HMR_2952 [endoplasmic reticulum] → ATP [endoplasmic reticulum] + CoA [endoplasmic reticulum] + palmitolate [endoplasmic reticulum]. (No5), no gene assigned.
- 0.000231481 prot_Q9ULC5 [extracellular] + pmet_HMR_2952 [endoplasmic reticulum] → ATP [endoplasmic reticulum] + CoA [endoplasmic reticulum] + palmitolate [endoplasmic reticulum]. (No6), no gene assigned.
- 0.000231481 prot_O60488 [extracellular] + pmet_HMR_2954 [endoplasmic reticulum] → ATP [endoplasmic reticulum] + CoA [endoplasmic reticulum] + margaric acid [endoplasmic reticulum]. (No1), no gene assigned.
- 0.000231481 prot_O95573 [extracellular] + pmet_HMR_2954 [endoplasmic reticulum] → ATP [endoplasmic reticulum] + CoA [endoplasmic reticulum] + margaric acid [endoplasmic reticulum]. (No2), no gene assigned.
- 0.000231481 prot_O14975 [extracellular] + pmet_HMR_2954 [endoplasmic reticulum] → ATP [endoplasmic reticulum] + CoA [endoplasmic reticulum] + margaric acid [endoplasmic reticulum]. (No3), no gene assigned.
- 0.000231481 prot_P33121 [extracellular] + pmet_HMR_2954 [endoplasmic reticulum] → ATP [endoplasmic reticulum] + CoA [endoplasmic reticulum] + margaric acid [endoplasmic reticulum]. (No4), no gene assigned.
- 0.000231481 prot_Q9UKU0 [extracellular] + pmet_HMR_2954 [endoplasmic reticulum] → ATP [endoplasmic reticulum] + CoA [endoplasmic reticulum] + margaric acid [endoplasmic reticulum]. (No5), no gene assigned.
- 0.000231481 prot_Q9ULC5 [extracellular] + pmet_HMR_2954 [endoplasmic reticulum] → ATP [endoplasmic reticulum] + CoA [endoplasmic reticulum] + margaric acid [endoplasmic reticulum]. (No6), no gene assigned.
- 0.00957854 prot_O60488 [extracellular] + pmet_HMR_2955 [endoplasmic reticulum] → (10Z)-heptadecenoyl-CoA [endoplasmic reticulum] + AMP [endoplasmic reticulum] + PPi [endoplasmic reticulum]. (No1), no gene assigned.
- 0.00957854 prot_O95573 [extracellular] + pmet_HMR_2955 [endoplasmic reticulum] → (10Z)-heptadecenoyl-CoA [endoplasmic reticulum] + AMP [endoplasmic reticulum] + PPi [endoplasmic reticulum]. (No2), no gene assigned.
- 0.00957854 prot_O14975 [extracellular] + pmet_HMR_2955 [endoplasmic reticulum] → (10Z)-heptadecenoyl-CoA [endoplasmic reticulum] + AMP [endoplasmic reticulum] + PPi [endoplasmic reticulum]. (No3), no gene assigned.
- 0.00957854 prot_P33121 [extracellular] + pmet_HMR_2955 [endoplasmic reticulum] → (10Z)-heptadecenoyl-CoA [endoplasmic reticulum] + AMP [endoplasmic reticulum] + PPi [endoplasmic reticulum]. (No4), no gene assigned.
- 0.00957854 prot_Q9UKU0 [extracellular] + pmet_HMR_2955 [endoplasmic reticulum] → (10Z)-heptadecenoyl-CoA [endoplasmic reticulum] + AMP [endoplasmic reticulum] + PPi [endoplasmic reticulum]. (No5), no gene assigned.
- 0.00957854 prot_Q9ULC5 [extracellular] + pmet_HMR_2955 [endoplasmic reticulum] → (10Z)-heptadecenoyl-CoA [endoplasmic reticulum] + AMP [endoplasmic reticulum] + PPi [endoplasmic reticulum]. (No6), no gene assigned.
- 0.000231481 prot_O60488 [extracellular] + pmet_HMR_2956 [endoplasmic reticulum] → 9-heptadecylenic acid [endoplasmic reticulum] + ATP [endoplasmic reticulum] + CoA [endoplasmic reticulum]. (No1), no gene assigned.
- 0.000231481 prot_O95573 [extracellular] + pmet_HMR_2956 [endoplasmic reticulum] → 9-heptadecylenic acid [endoplasmic reticulum] + ATP [endoplasmic reticulum] + CoA [endoplasmic reticulum]. (No2), no gene assigned.
- 0.000231481 prot_O14975 [extracellular] + pmet_HMR_2956 [endoplasmic reticulum] → 9-heptadecylenic acid [endoplasmic reticulum] + ATP [endoplasmic reticulum] + CoA [endoplasmic reticulum]. (No3), no gene assigned.
- 0.000231481 prot_P33121 [extracellular] + pmet_HMR_2956 [endoplasmic reticulum] → 9-heptadecylenic acid [endoplasmic reticulum] + ATP [endoplasmic reticulum] + CoA [endoplasmic reticulum]. (No4), no gene assigned.
- 0.000231481 prot_Q9UKU0 [extracellular] + pmet_HMR_2956 [endoplasmic reticulum] → 9-heptadecylenic acid [endoplasmic reticulum] + ATP [endoplasmic reticulum] + CoA [endoplasmic reticulum]. (No5), no gene assigned.
- 0.000231481 prot_Q9ULC5 [extracellular] + pmet_HMR_2956 [endoplasmic reticulum] → 9-heptadecylenic acid [endoplasmic reticulum] + ATP [endoplasmic reticulum] + CoA [endoplasmic reticulum]. (No6), no gene assigned.
- 0.000231481 prot_O60488 [extracellular] + pmet_HMR_2957 [endoplasmic reticulum] → ATP [endoplasmic reticulum] + CoA [endoplasmic reticulum] + stearate [endoplasmic reticulum]. (No1), no gene assigned.
- 0.000231481 prot_O95573 [extracellular] + pmet_HMR_2957 [endoplasmic reticulum] → ATP [endoplasmic reticulum] + CoA [endoplasmic reticulum] + stearate [endoplasmic reticulum]. (No3), no gene assigned.
- 0.000231481 prot_O14975 [extracellular] + pmet_HMR_2957 [endoplasmic reticulum] → ATP [endoplasmic reticulum] + CoA [endoplasmic reticulum] + stearate [endoplasmic reticulum]. (No4), no gene assigned.